Proteins, peptides and amino acids metabolism in an organism or community that the file does not name
Subsystem of S. cerevisiae genome-scale model (desmondlun/MOST), a genome-scale metabolic model of an organism or community that the file does not name. It holds 3 reactions.

- acetyl-CoA + peptide => CoA + Nalpha-acetylpeptide in the cytosol. N-terminal acetyltransferase A complex subunit NAT1 (EC 2.3.1.88), no gene assigned.
- acetyl-CoA + peptide => CoA + Nalpha-acetylpeptide in the cytosol. N-terminal acetyltransferase 2 (EC 2.3.1.88), no gene assigned.
- glycylpeptide + myristoyl-CoA => CoA + N-tetradecanoylglycylpeptide in the cytosol. Glycylpeptide N-tetradecanoyltransferase (EC 2.3.1.97), no gene assigned.